# Metabolic pathways - Vreelandella alkaliphila (part 5 of 9)
KEGG pathway halk01100
Organism: Vreelandella alkaliphila (Prokaryotes > Bacteria > other Gammaproteobacteria > Vreelandella)
Projected from a reference pathway through KEGG orthologs, so not all of it need apply to this organism.

## Pentose phosphate pathway (Pentose phosphate cycle) (module M00004, partly present)
10) alpha-D-Glucose 6-phosphate <=> beta-D-Glucose 6-phosphate (R02739, EC 5.1.3.15, 5.3.1.9). Catalysed by glucose-6-phosphate 1-epimerase: CUU95_00845; glucose-6-phosphate isomerase: CUU95_12705, CUU95_13065, CUU95_17340.

## Methionine biosynthesis, aspartate => homoserine => methionine (module M00017, partly present)
1) L-Aspartate <=> 4-Phospho-L-aspartate. Reaction R00480 (CUU95_02390), as in step 1 of module M00016.
2) 4-Phospho-L-aspartate <=> L-Aspartate 4-semialdehyde. Reaction R02291 (asd), as in step 2 of module M00016.
3) L-Aspartate 4-semialdehyde <=> L-Homoserine. Reaction R01773 (CUU95_03650), as in step 3 of module M00018. Alternatively: Reaction R01775 (CUU95_03650), as in step 3 of module M00018.
4) L-Homoserine <=> O-Succinyl-L-homoserine. Succinyl-CoA + L-Homoserine <=> CoA + O-Succinyl-L-homoserine (R01777, EC 2.3.1.46). Catalysed by homoserine O-acetyltransferase/O-succinyltransferase: CUU95_02585, CUU95_04095.
5) O-Succinyl-L-homoserine <=> L-Cystathionine. Reaction R03260. No gene is listed for this step.
6) From the product of step 3: L-Homoserine <=> O-Phospho-L-homoserine. Reaction R01771 (CUU95_09250), as in step 4 of module M00018.
7) O-Phospho-L-homoserine <=> L-Cystathionine. Reaction R13363. No gene is listed for this step.
8) L-Cystathionine <=> L-Homocysteine. L-Cystathionine + H2O <=> L-Homocysteine + Ammonia + Pyruvate (R01286, EC 4.4.1.13). Catalysed by cysteine-S-conjugate beta-lyase: CUU95_03965.
9) L-Homocysteine <=> L-Methionine. 5-Methyltetrahydrofolate + L-Homocysteine <=> Tetrahydrofolate + L-Methionine (R00946, EC 2.1.1.13). Catalysed by 5-methyltetrahydrofolate--homocysteine methyltransferase: CUU95_15385. Alternatively: 5-Methyltetrahydropteroyltri-L-glutamate + L-Homocysteine <=> Tetrahydropteroyltri-L-glutamate + L-Methionine (R04405, EC 2.1.1.14). Catalysed by 5-methyltetrahydropteroyltriglutamate--homocysteine methyltransferase: CUU95_09460.

## Cobalamin biosynthesis, cobyrinate a,c-diamide => cobalamin (module M00122, partly present)
1) Cob(II)yrinate a,c diamide <=> Adenosyl cobyrinate a,c diamide. 2 ATP + 2 Cob(II)yrinate a,c diamide + [Reduced NADPH---hemoprotein reductase] <=> 2 Triphosphate + 2 Adenosyl cobyrinate a,c diamide + [Oxidized NADPH---hemoprotein reductase] (R12184, EC 2.5.1.17). Catalysed by cob(I)alamin adenosyltransferase: cobO (CUU95_13230), cobO (CUU95_17040).
2) Adenosyl cobyrinate a,c diamide <=> Adenosyl cobyrinate hexaamide. Adenosyl cobyrinate a,c diamide + 4 L-Glutamine + 4 ATP + 4 H2O <=> Adenosyl cobyrinate hexaamide + 4 L-Glutamate + 4 Orthophosphate + 4 ADP (R05225, EC 6.3.5.10). Catalysed by adenosylcobyric acid synthase: CUU95_16780.
3) Adenosyl cobyrinate hexaamide <=> Adenosyl cobinamide. ATP + Adenosyl cobyrinate hexaamide + (R)-1-Aminopropan-2-ol <=> ADP + Orthophosphate + Adenosyl cobinamide (R07302, EC 6.3.1.10). Catalysed by adenosylcobinamide-phosphate synthase: cobD (CUU95_17125).
4) Adenosyl cobinamide <=> Adenosyl cobinamide phosphate. Adenosyl cobinamide + ATP <=> Adenosyl cobinamide phosphate + ADP (R05221, EC 2.7.1.156). Catalysed by adenosylcobinamide kinase / adenosylcobinamide-phosphate guanylyltransferase: CUU95_17100, CUU95_17115. Alternatively: Adenosyl cobinamide + GTP <=> Adenosyl cobinamide phosphate + GDP (R06558, EC 2.7.1.156). Catalysed by adenosylcobinamide kinase / adenosylcobinamide-phosphate guanylyltransferase: CUU95_17100, CUU95_17115.
* Alternative to steps 3-4: Adenosyl cobyrinate hexaamide <=> Adenosyl cobinamide phosphate. Adenosyl cobyrinate hexaamide + D-1-Aminopropan-2-ol O-phosphate + ATP <=> Adenosyl cobinamide phosphate + ADP + Orthophosphate (R06529, EC 6.3.1.10). Catalysed by adenosylcobinamide-phosphate synthase: cobD.
5) Adenosyl cobinamide phosphate <=> Adenosine-GDP-cobinamide. Adenosyl cobinamide phosphate + GTP <=> Adenosine-GDP-cobinamide + Diphosphate (R05222, EC 2.7.7.62). Catalysed by adenosylcobinamide kinase / adenosylcobinamide-phosphate guanylyltransferase: CUU95_17100, CUU95_17115.
6) New starting compound: Dimethylbenzimidazole <=> N1-(5-Phospho-alpha-D-ribosyl)-5,6-dimethylbenzimidazole. Nicotinate D-ribonucleotide + Dimethylbenzimidazole <=> Nicotinate + N1-(5-Phospho-alpha-D-ribosyl)-5,6-dimethylbenzimidazole + H+ (R04148, EC 2.4.2.21). Catalysed by nicotinate-nucleotide--dimethylbenzimidazole phosphoribosyltransferase: cobT (CUU95_17130).
7) N1-(5-Phospho-alpha-D-ribosyl)-5,6-dimethylbenzimidazole <=> alpha-Ribazole. N1-(5-Phospho-alpha-D-ribosyl)-5,6-dimethylbenzimidazole + H2O <=> alpha-Ribazole + Orthophosphate (R04594, EC 3.1.3.73). Catalysed by alpha-ribazole phosphatase: CUU95_04440, CUU95_17105.
8) Adenosine-GDP-cobinamide + alpha-Ribazole <=> Cobamide coenzyme. Reaction R05223. No gene is listed for this step.

## Reductive citrate cycle (Arnon-Buchanan cycle) (module M00173, partly present)
1) Acetyl-CoA <=> Pyruvate. Reaction R01196 or R10866. No gene is listed for this step.
2) Pyruvate <=> Phosphoenolpyruvate. ATP + Pyruvate + H2O <=> AMP + Phosphoenolpyruvate + Orthophosphate (R00199, EC 2.7.9.2). Catalysed by pyruvate, water dikinase: CUU95_16110.
3) Phosphoenolpyruvate <=> Oxaloacetate. Orthophosphate + Oxaloacetate <=> H2O + Phosphoenolpyruvate + CO2 (R00345, EC 4.1.1.31). Catalysed by phosphoenolpyruvate carboxylase: CUU95_13975.
4) Oxaloacetate <=> (S)-Malate. Reaction R00342 (CUU95_12395), as in step 10 of module M00009.
5) (S)-Malate <=> Fumarate. Reaction R01082 (CUU95_15165, aspA), as in step 9 of module M00009.
6) Fumarate <=> Succinate. Reaction R02164 (CUU95_00950, sdhB, sdhC, sdhD), as in step 8 of module M00009.
7) Succinate <=> Succinyl-CoA. Reaction R00405 (CUU95_00920, CUU95_00925), as in step 7 of module M00009.
8) Succinyl-CoA <=> 2-Oxoglutarate. Reaction R01197. No gene is listed for this step.
9) 2-Oxoglutarate <=> Isocitrate. Reaction R00267 (CUU95_00735), as in step 3 of module M00009.
10) Isocitrate <=> cis-Aconitate. Reaction R01900 (acnB, acnA), as in step 2 of module M00009.
11) cis-Aconitate <=> Citrate. Reaction R01325 (acnB, acnA), as in step 2 of module M00009.
12) Citrate <=> (3S)-Citryl-CoA. Reaction R01322. No gene is listed for this step.
13) (3S)-Citryl-CoA <=> Oxaloacetate + Acetyl-CoA. Reaction R00354. No gene is listed for this step.

## Catechol meta-cleavage, catechol => acetyl-CoA / 4-methylcatechol => propanoyl-CoA (module M00569, partly present)
1) Catechol <=> 2-Hydroxymuconate semialdehyde. Reaction R00816. No gene is listed for this step.
2) 2-Hydroxymuconate semialdehyde <=> 2-Hydroxymuconate. 2-Hydroxymuconate semialdehyde + NAD+ + H2O <=> 2-Hydroxymuconate + NADH + H+ (R02762, EC 1.2.1.85). Catalysed by aminomuconate-semialdehyde/2-hydroxymuconate-6-semialdehyde dehydrogenase: CUU95_03835.
3) 2-Hydroxymuconate <=> gamma-Oxalocrotonate (R03966, EC 5.3.2.6). Catalysed by 4-oxalocrotonate tautomerase: CUU95_01880.
4) gamma-Oxalocrotonate <=> 2-Hydroxy-2,4-pentadienoate. gamma-Oxalocrotonate <=> 2-Hydroxy-2,4-pentadienoate + CO2 (R02602, EC 4.1.1.77). Catalysed by 2-oxo-3-hexenedioate decarboxylase: CUU95_03815.
5) 2-Hydroxy-2,4-pentadienoate <=> 4-Hydroxy-2-oxopentanoate. 2-Hydroxy-2,4-pentadienoate + H2O <=> 4-Hydroxy-2-oxopentanoate (R02601, EC 4.2.1.80). Catalysed by 2-keto-4-pentenoate hydratase: CUU95_03830.
6) 4-Hydroxy-2-oxopentanoate <=> Pyruvate + Acetaldehyde. Acetaldehyde + Pyruvate <=> 4-Hydroxy-2-oxopentanoate (R00750, EC 4.1.3.39). Catalysed by 4-hydroxy 2-oxovalerate aldolase: dmpG (CUU95_03820).
7) Acetaldehyde <=> Acetyl-CoA. Acetaldehyde + CoA + NAD+ <=> Acetyl-CoA + NADH + H+ (R00228, EC 1.2.1.10). Catalysed by acetaldehyde dehydrogenase: CUU95_03825.
8) New starting compound: 4-Methylcatechol <=> 2-Hydroxy-5-methyl-cis,cis-muconic semialdehyde. Reaction R05295. No gene is listed for this step.
9) 2-Hydroxy-5-methyl-cis,cis-muconic semialdehyde <=> 2-Hydroxy-5-methyl-cis,cis-muconate. 2-Hydroxy-5-methyl-cis,cis-muconic semialdehyde + NAD+ + H2O <=> 2-Hydroxy-5-methyl-cis,cis-muconate + NADH + H+ (R05353, EC 1.2.1.85). Catalysed by aminomuconate-semialdehyde/2-hydroxymuconate-6-semialdehyde dehydrogenase: CUU95_03835.
10) 2-Hydroxy-5-methyl-cis,cis-muconate <=> 2-Oxo-5-methyl-cis-muconate (R05389, EC 5.3.2.6). Catalysed by 4-oxalocrotonate tautomerase: CUU95_01880.
11) 2-Oxo-5-methyl-cis-muconate <=> 2-Hydroxy-cis-hex-2,4-dienoate. 2-Oxo-5-methyl-cis-muconate <=> 2-Hydroxy-cis-hex-2,4-dienoate + CO2 (R05374, EC 4.1.1.77). Catalysed by 2-oxo-3-hexenedioate decarboxylase: CUU95_03815.
12) 2-Hydroxy-cis-hex-2,4-dienoate <=> 4-Hydroxy-2-oxohexanoic acid. Reaction R05864. No gene is listed for this step.
13) 4-Hydroxy-2-oxohexanoic acid <=> Pyruvate + Propanal. Reaction R05298. No gene is listed for this step.
14) Propanal <=> Propanoyl-CoA. Reaction R09097. No gene is listed for this step.

## Phenylacetate degradation, phenylaxetate => acetyl-CoA/succinyl-CoA (module M00878, partly present)
1) Phenylacetic acid <=> Phenylacetyl-CoA. ATP + Phenylacetic acid + CoA <=> AMP + Diphosphate + Phenylacetyl-CoA (R02539, EC 6.2.1.30). Catalysed by phenylacetate-CoA ligase: paaF (CUU95_07635).
2) Phenylacetyl-CoA <=> 2-(1,2-Epoxy-1,2-dihydrophenyl)acetyl-CoA. Phenylacetyl-CoA + Oxygen + NADPH + H+ <=> 2-(1,2-Epoxy-1,2-dihydrophenyl)acetyl-CoA + H2O + NADP+ (R09838, EC 1.14.13.149). Catalysed by ring-1,2-phenylacetyl-CoA epoxidase subunit PaaA: CUU95_07630; ring-1,2-phenylacetyl-CoA epoxidase subunit PaaC: paaI (CUU95_07620); ring-1,2-phenylacetyl-CoA epoxidase subunit PaaD: paaJ (CUU95_07615); ring-1,2-phenylacetyl-CoA epoxidase subunit PaaE: paaK (CUU95_07610).
3) 2-(1,2-Epoxy-1,2-dihydrophenyl)acetyl-CoA <=> 2-Oxepin-2(3H)-ylideneacetyl-CoA (R09837, EC 5.3.3.18). Catalysed by 2-(1,2-epoxy-1,2-dihydrophenyl)acetyl-CoA isomerase: CUU95_07655.
4) 2-Oxepin-2(3H)-ylideneacetyl-CoA <=> 3-Oxo-5,6-dehydrosuberyl-CoA semialdehyde. 2-Oxepin-2(3H)-ylideneacetyl-CoA + H2O <=> 3-Oxo-5,6-dehydrosuberyl-CoA semialdehyde (R09836, EC 3.3.2.12). Catalysed by oxepin-CoA hydrolase / 3-oxo-5,6-dehydrosuberyl-CoA semialdehyde dehydrogenase: CUU95_07605.
5) 3-Oxo-5,6-dehydrosuberyl-CoA semialdehyde <=> 3-Oxo-5,6-dehydrosuberyl-CoA. 3-Oxo-5,6-dehydrosuberyl-CoA semialdehyde + NADP+ + H2O <=> 3-Oxo-5,6-dehydrosuberyl-CoA + NADPH + H+ (R09820, EC 1.2.1.91). Catalysed by oxepin-CoA hydrolase / 3-oxo-5,6-dehydrosuberyl-CoA semialdehyde dehydrogenase: CUU95_07605.
6) 3-Oxo-5,6-dehydrosuberyl-CoA <=> 5-Carboxy-2-pentenoyl-CoA. 3-Oxo-5,6-dehydrosuberyl-CoA + CoA <=> 5-Carboxy-2-pentenoyl-CoA + Acetyl-CoA (R09839, EC 2.3.1.223). Catalysed by 2-(1,2-epoxy-1,2-dihydrophenyl)acetyl-CoA isomerase: CUU95_07655.
7) 5-Carboxy-2-pentenoyl-CoA <=> (3S)-3-Hydroxyadipyl-CoA. 5-Carboxy-2-pentenoyl-CoA + H2O <=> (3S)-3-Hydroxyadipyl-CoA (R06942, EC 4.2.1.17). Catalysed by enoyl-CoA hydratase: CUU95_07660; 3-hydroxyacyl-CoA dehydrogenase / enoyl-CoA hydratase / 3-hydroxybutyryl-CoA epimerase / enoyl-CoA isomerase: CUU95_17645.
8) (3S)-3-Hydroxyadipyl-CoA <=> 3-Oxoadipyl-CoA. (3S)-3-Hydroxyadipyl-CoA + NAD+ <=> 3-Oxoadipyl-CoA + NADH + H+ (R06941, EC 1.1.1.157, 1.1.1.35). Catalysed by 3-hydroxybutyryl-CoA dehydrogenase: CUU95_01205, paaC (CUU95_07650); 3-hydroxyacyl-CoA dehydrogenase / enoyl-CoA hydratase / 3-hydroxybutyryl-CoA epimerase / enoyl-CoA isomerase: CUU95_17645.
9) 3-Oxoadipyl-CoA <=> Succinyl-CoA. Succinyl-CoA + Acetyl-CoA <=> CoA + 3-Oxoadipyl-CoA (R00829, EC 2.3.1.16). Catalysed by acetyl-CoA acyltransferase: CUU95_04600, CUU95_17640.

## Lysine degradation, bacteria, L-lysine => glutarate => succinate/acetyl-CoA (module M00957, partly present)
1) L-Lysine <=> 5-Aminopentanamide. Reaction R00449. No gene is listed for this step.
2) 5-Aminopentanamide <=> 5-Aminopentanoate. Reaction R02273. No gene is listed for this step.
3) 5-Aminopentanoate <=> 5-Oxopentanoate. 5-Aminopentanoate + 2-Oxoglutarate <=> 5-Oxopentanoate + L-Glutamate (R02274, EC 2.6.1.48). Catalysed by 4-aminobutyrate aminotransferase / (S)-3-amino-2-methylpropionate transaminase / 5-aminovalerate transaminase: gabT.
4) 5-Oxopentanoate <=> Glutarate. 5-Oxopentanoate + NAD+ + H2O <=> Glutarate + NADH + H+ (R02401, EC 1.2.1.20). Catalysed by succinate-semialdehyde dehydrogenase / glutarate-semialdehyde dehydrogenase: gabD, CUU95_11050.
5) Glutarate + 2-Oxoglutarate <=> (S)-2-Hydroxyglutarate + Succinate. Reaction R12216 (CUU95_14185), as in step 11 of module M00960.
6) (S)-2-Hydroxyglutarate <=> 2-Oxoglutarate. (S)-2-Hydroxyglutarate + Quinone <=> 2-Oxoglutarate + Hydroquinone (R12217, EC 1.1.5.13). Catalysed by (S)-2-hydroxyglutarate dehydrogenase: CUU95_14180.
7) From the product of step 4: Glutarate <=> Glutaryl-CoA. Glutarate + Succinyl-CoA <=> Glutaryl-CoA + Succinate (R13035, EC 2.8.3.-). Catalysed by glutaryl-CoA transferase: CUU95_02540.
8) Glutaryl-CoA <=> Crotonoyl-CoA. Glutaryl-CoA + Electron-transferring flavoprotein <=> Crotonoyl-CoA + Reduced electron-transferring flavoprotein + CO2 (R02488, EC 1.3.8.6). Catalysed by glutaryl-CoA dehydrogenase: CUU95_02535.
9) Crotonoyl-CoA <=> (S)-3-Hydroxybutanoyl-CoA. Reaction R03026 (CUU95_07660, CUU95_01200, CUU95_17645), as in step 26 of module M00087.
10) (S)-3-Hydroxybutanoyl-CoA <=> Acetoacetyl-CoA. Reaction R01975 (CUU95_17645), as in step 27 of module M00087.
11) Acetoacetyl-CoA <=> Acetyl-CoA. Reaction R00238 (CUU95_04165, CUU95_17685, CUU95_17785, CUU95_04600, CUU95_17640), as in step 28 of module M00087.

## Cobalamin biosynthesis, anaerobic, uroporphyrinogen III => sirohydrochlorin => cobyrinate a,c-diamide (module M00924, partly present)
1) Uroporphyrinogen III <=> Precorrin 2. Reaction R03194 (cobA, CUU95_06450), as in step 1 of module M00925.
2) Precorrin 2 <=> Sirohydrochlorin. Reaction R03947. No gene is listed for this step.
3) Sirohydrochlorin <=> Cobalt-sirohydrochlorin. Reaction R05807. No gene is listed for this step.
4) Cobalt-sirohydrochlorin <=> Cobalt-factor III. Cobalt-sirohydrochlorin + S-Adenosyl-L-methionine <=> Cobalt-factor III + S-Adenosyl-L-homocysteine (R05808, EC 2.1.1.151). Catalysed by precorrin-2/cobalt-factor-2 C20-methyltransferase: cobI.
5) Cobalt-factor III <=> Cobalt-precorrin 4. S-Adenosyl-L-methionine + Cobalt-factor III + Reduced acceptor <=> S-Adenosyl-L-homocysteine + Cobalt-precorrin 4 + Acceptor (R11580, EC 2.1.1.272). Catalysed by precorrin-3B C17-methyltransferase / cobalt-factor III methyltransferase: cobJ.
6) Cobalt-precorrin 4 <=> Cobalt-precorrin 5A. Cobalt-precorrin 4 + S-Adenosyl-L-methionine <=> Cobalt-precorrin 5A + S-Adenosyl-L-homocysteine (R05810, EC 2.1.1.271). Catalysed by precorrin-4/cobalt-precorrin-4 C11-methyltransferase: cobM.
7) Cobalt-precorrin 5A <=> Cobalt-precorrin 5B. Reaction R07772. No gene is listed for this step.
8) Cobalt-precorrin 5B <=> Cobalt-precorrin 6. Reaction R07773. No gene is listed for this step.
9) Cobalt-precorrin 6 <=> Cobalt-dihydro-precorrin 6. Cobalt-precorrin 6 + NADH + H+ <=> Cobalt-dihydro-precorrin 6 + NAD+ (R05812, EC 1.3.1.106). Catalysed by precorrin-6A/cobalt-precorrin-6A reductase: CUU95_17000.
10) Cobalt-dihydro-precorrin 6 <=> Cobalt-precorrin 7. Cobalt-dihydro-precorrin 6 + S-Adenosyl-L-methionine <=> Cobalt-precorrin 7 + S-Adenosyl-L-homocysteine + CO2 (R07774, EC 2.1.1.196). Catalysed by precorrin-6B C5,15-methyltransferase / cobalt-precorrin-6B C5,C15-methyltransferase: CUU95_16995.
11) Cobalt-precorrin 7 <=> Cobalt-precorrin 8. Cobalt-precorrin 7 + S-Adenosyl-L-methionine <=> Cobalt-precorrin 8 + S-Adenosyl-L-homocysteine (R07775, EC 2.1.1.289). Catalysed by precorrin-6B C5,15-methyltransferase / cobalt-precorrin-6B C5,C15-methyltransferase: CUU95_16995.
12) Cobalt-precorrin 8 <=> Cobyrinate (R05814, EC 5.4.99.60). Catalysed by precorrin-8X/cobalt-precorrin-8 methylmutase: CUU95_17015.
13) Cobyrinate <=> Cob(II)yrinate a,c diamide. Cobyrinate + 2 L-Glutamine + 2 ATP + 2 H2O <=> Cob(II)yrinate a,c diamide + 2 L-Glutamate + 2 ADP + 2 Orthophosphate (R05815, EC 6.3.5.11). Catalysed by cobyrinic acid a,c-diamide synthase: CUU95_17035.

## KDO2-lipid A biosynthesis, Raetz pathway, LpxL-LpxM type (module M00060, partly present)
1) UDP-N-acetyl-alpha-D-glucosamine <=> UDP-3-O-(3-hydroxytetradecanoyl)-N-acetylglucosamine. (3R)-3-Hydroxytetradecanoyl-[acyl-carrier protein] + UDP-N-acetyl-alpha-D-glucosamine <=> Acyl-carrier protein + UDP-3-O-(3-hydroxytetradecanoyl)-N-acetylglucosamine (R04567, EC 2.3.1.129). Catalysed by UDP-N-acetylglucosamine acyltransferase: CUU95_03335.
2) UDP-3-O-(3-hydroxytetradecanoyl)-N-acetylglucosamine <=> UDP-3-O-(3-hydroxytetradecanoyl)-D-glucosamine. UDP-3-O-(3-hydroxytetradecanoyl)-N-acetylglucosamine + H2O <=> UDP-3-O-(3-hydroxytetradecanoyl)-D-glucosamine + Acetate (R04587, EC 3.5.1.108). Catalysed by UDP-3-O-[3-hydroxymyristoyl] N-acetylglucosamine deacetylase: CUU95_13600.
3) UDP-3-O-(3-hydroxytetradecanoyl)-D-glucosamine <=> UDP-2,3-bis(3-hydroxytetradecanoyl)glucosamine. UDP-3-O-(3-hydroxytetradecanoyl)-D-glucosamine + (3R)-3-Hydroxytetradecanoyl-[acyl-carrier protein] <=> UDP-2,3-bis(3-hydroxytetradecanoyl)glucosamine + Acyl-carrier protein (R04550, EC 2.3.1.191). Catalysed by UDP-3-O-[3-hydroxymyristoyl] glucosamine N-acyltransferase: lpxD (CUU95_03345).
4) UDP-2,3-bis(3-hydroxytetradecanoyl)glucosamine <=> Lipid X. UDP-2,3-bis(3-hydroxytetradecanoyl)glucosamine + H2O <=> UMP + Lipid X (R04549, EC 3.6.1.54). Catalysed by UDP-2,3-diacylglucosamine hydrolase: CUU95_15790.
5) UDP-2,3-bis(3-hydroxytetradecanoyl)glucosamine + Lipid X <=> Lipid A disaccharide. UDP-2,3-bis(3-hydroxytetradecanoyl)glucosamine + Lipid X <=> UDP + Lipid A disaccharide (R04606, EC 2.4.1.182). Catalysed by lipid-A-disaccharide synthase: CUU95_03330.
6) Lipid A disaccharide <=> 2,3,2'3'-Tetrakis(3-hydroxytetradecanoyl)-D-glucosaminyl-1,6-beta-D-glucosamine 1,4'-bisphosphate. ATP + Lipid A disaccharide <=> ADP + 2,3,2'3'-Tetrakis(3-hydroxytetradecanoyl)-D-glucosaminyl-1,6-beta-D-glucosamine 1,4'-bisphosphate (R04657, EC 2.7.1.130). Catalysed by tetraacyldisaccharide 4'-kinase: CUU95_13665.
7) 2,3,2'3'-Tetrakis(3-hydroxytetradecanoyl)-D-glucosaminyl-1,6-beta-D-glucosamine 1,4'-bisphosphate <=> 3-Deoxy-D-manno-octulosonyl-lipid IV(A). 2,3,2'3'-Tetrakis(3-hydroxytetradecanoyl)-D-glucosaminyl-1,6-beta-D-glucosamine 1,4'-bisphosphate + CMP-3-deoxy-D-manno-octulosonate <=> 3-Deoxy-D-manno-octulosonyl-lipid IV(A) + CMP (R04658, EC 2.4.99.12). Catalysed by 3-deoxy-D-manno-octulosonic-acid transferase: CUU95_05790.
8) 3-Deoxy-D-manno-octulosonyl-lipid IV(A) <=> KDO2-lipid IVA. 3-Deoxy-D-manno-octulosonyl-lipid IV(A) + CMP-3-deoxy-D-manno-octulosonate <=> KDO2-lipid IVA + CMP (R05074, EC 2.4.99.13). Catalysed by 3-deoxy-D-manno-octulosonic-acid transferase: CUU95_05790.
9) KDO2-lipid IVA <=> Lauroyl-KDO2-lipid IV(A). Reaction R05146. No gene is listed for this step.
10) Lauroyl-KDO2-lipid IV(A) <=> KDO2-lipid A. Reaction R05075. No gene is listed for this step.

## C5 isoprenoid biosynthesis, non-mevalonate pathway (module M00096, partly present)
1) D-Glyceraldehyde 3-phosphate + Pyruvate <=> 1-Deoxy-D-xylulose 5-phosphate. Pyruvate + D-Glyceraldehyde 3-phosphate <=> 1-Deoxy-D-xylulose 5-phosphate + CO2 (R05636, EC 2.2.1.7). Catalysed by 1-deoxy-D-xylulose-5-phosphate synthase: CUU95_06925.
2) 1-Deoxy-D-xylulose 5-phosphate <=> 2-C-Methyl-D-erythritol 4-phosphate. 2-C-Methyl-D-erythritol 4-phosphate + NADP+ <=> 1-Deoxy-D-xylulose 5-phosphate + NADPH + H+ (R05688, EC 1.1.1.267). Catalysed by 1-deoxy-D-xylulose-5-phosphate reductoisomerase: CUU95_03365.
3) 2-C-Methyl-D-erythritol 4-phosphate <=> 4-(Cytidine 5'-diphospho)-2-C-methyl-D-erythritol. 2-C-Methyl-D-erythritol 4-phosphate + CTP <=> 4-(Cytidine 5'-diphospho)-2-C-methyl-D-erythritol + Diphosphate (R05633, EC 2.7.7.60). Catalysed by 2-C-methyl-D-erythritol 4-phosphate cytidylyltransferase: CUU95_10490.
4) 4-(Cytidine 5'-diphospho)-2-C-methyl-D-erythritol <=> 2-Phospho-4-(cytidine 5'-diphospho)-2-C-methyl-D-erythritol. 4-(Cytidine 5'-diphospho)-2-C-methyl-D-erythritol + ATP <=> 2-Phospho-4-(cytidine 5'-diphospho)-2-C-methyl-D-erythritol + ADP (R05634, EC 2.7.1.148). Catalysed by 4-diphosphocytidyl-2-C-methyl-D-erythritol kinase: CUU95_00315.
5) 2-Phospho-4-(cytidine 5'-diphospho)-2-C-methyl-D-erythritol <=> 2-C-Methyl-D-erythritol 2,4-cyclodiphosphate. 2-Phospho-4-(cytidine 5'-diphospho)-2-C-methyl-D-erythritol <=> 2-C-Methyl-D-erythritol 2,4-cyclodiphosphate + CMP (R05637, EC 4.6.1.12). Catalysed by 2-C-methyl-D-erythritol 2,4-cyclodiphosphate synthase: CUU95_10495.
6) 2-C-Methyl-D-erythritol 2,4-cyclodiphosphate <=> 1-Hydroxy-2-methyl-2-butenyl 4-diphosphate. 2-C-Methyl-D-erythritol 2,4-cyclodiphosphate + 2 Reduced ferredoxin <=> 1-Hydroxy-2-methyl-2-butenyl 4-diphosphate + H2O + 2 Oxidized ferredoxin (R08689, EC 1.17.7.1). Catalysed by (E)-4-hydroxy-3-methylbut-2-enyl-diphosphate synthase: CUU95_02895. Alternatively: 1-Hydroxy-2-methyl-2-butenyl 4-diphosphate + H2O + Oxidized flavodoxin <=> 2-C-Methyl-D-erythritol 2,4-cyclodiphosphate + Reduced flavodoxin (R10859, EC 1.17.7.3). Catalysed by (E)-4-hydroxy-3-methylbut-2-enyl-diphosphate synthase: CUU95_02895.
7) 1-Hydroxy-2-methyl-2-butenyl 4-diphosphate <=> Isopentenyl diphosphate. 1-Hydroxy-2-methyl-2-butenyl 4-diphosphate + 2 Reduced ferredoxin + 2 H+ <=> Isopentenyl diphosphate + 2 Oxidized ferredoxin + H2O (R05884, EC 1.17.7.4). Catalysed by 4-hydroxy-3-methylbut-2-en-1-yl diphosphate reductase: CUU95_08985.
8) Isopentenyl diphosphate <=> Dimethylallyl diphosphate. Reaction R01123. No gene is listed for this step.

## Formaldehyde assimilation, serine pathway (module M00346, partly present)
1) Glycine <=> L-Serine. Reaction R00945 (glyA), as in step 4 of module M00975.
2) L-Serine <=> Hydroxypyruvate. Reaction R00588. No gene is listed for this step.
3) Hydroxypyruvate <=> D-Glycerate. D-Glycerate + NAD+ <=> Hydroxypyruvate + NADH + H+ (R01388, EC 1.1.1.29). Catalysed by glycerate dehydrogenase: CUU95_15195.
4) D-Glycerate <=> 2-Phospho-D-glycerate. D-Glycerate + ATP <=> 2-Phospho-D-glycerate + ADP (R08572, EC 2.7.1.165). Catalysed by glycerate 2-kinase: CUU95_09305; glycerate 2-kinase: CUU95_17400.
5) 2-Phospho-D-glycerate <=> Phosphoenolpyruvate. Reaction R00658 (CUU95_02450), as in step 9 of module M00001.
6) Phosphoenolpyruvate <=> Oxaloacetate. Reaction R00345 (CUU95_13975), as in step 3 of module M00173.
7) Oxaloacetate <=> (S)-Malate. Reaction R00342 (CUU95_12395), as in step 10 of module M00009.
8) (S)-Malate <=> L-Malyl-CoA. Reaction R01256. No gene is listed for this step.
9) L-Malyl-CoA <=> Glyoxylate. Reaction R00473. No gene is listed for this step.
10) Glyoxylate <=> Glycine. Reaction R00588. No gene is listed for this step.

## De novo pyrimidine biosynthesis, glutamine (+ PRPP) => UMP (module M00051, partly present)
1) L-Glutamine <=> Carbamoyl phosphate. 2 ATP + L-Glutamine + HCO3- + H2O <=> 2 ADP + Orthophosphate + L-Glutamate + Carbamoyl phosphate (R00575, EC 6.3.5.5). Catalysed by carbamoyl-phosphate synthase large subunit: carB (CUU95_04260); carbamoyl-phosphate synthase small subunit: CUU95_04265.
2) Carbamoyl phosphate <=> N-Carbamoyl-L-aspartate. Carbamoyl phosphate + L-Aspartate <=> Orthophosphate + N-Carbamoyl-L-aspartate (R01397, EC 2.1.3.2). Catalysed by aspartate carbamoyltransferase catalytic subunit: CUU95_05690.
3) N-Carbamoyl-L-aspartate <=> (S)-Dihydroorotate. (S)-Dihydroorotate + H2O <=> N-Carbamoyl-L-aspartate (R01993, EC 3.5.2.3). Catalysed by dihydroorotase: CUU95_15085.
4) (S)-Dihydroorotate <=> Orotate. (S)-Dihydroorotate + Quinone <=> Orotate + Hydroquinone (R01868, EC 1.3.5.2). Catalysed by dihydroorotate dehydrogenase: CUU95_00670.
5) Orotate + 5-Phospho-alpha-D-ribose 1-diphosphate <=> Orotidine 5'-phosphate. Orotidine 5'-phosphate + Diphosphate <=> Orotate + 5-Phospho-alpha-D-ribose 1-diphosphate (R01870, EC 2.4.2.10). Catalysed by orotate phosphoribosyltransferase: CUU95_06130.
6) Orotidine 5'-phosphate <=> UMP. Orotidine 5'-phosphate <=> UMP + CO2 (R00965, EC 4.1.1.23). Catalysed by orotidine-5'-phosphate decarboxylase: CUU95_18020.

## NAD biosynthesis, tryptophan => quinolinate => NAD (module M00912, partly present)
1) L-Tryptophan <=> L-Formylkynurenine. L-Tryptophan + Oxygen <=> L-Formylkynurenine (R00678, EC 1.13.11.11). Catalysed by tryptophan 2,3-dioxygenase: kynA (CUU95_06425).
2) L-Formylkynurenine <=> L-Kynurenine. Reaction R01959. No gene is listed for this step.
3) L-Kynurenine <=> 3-Hydroxy-L-kynurenine. Reaction R01960. No gene is listed for this step.
4) 3-Hydroxy-L-kynurenine <=> 3-Hydroxyanthranilate. 3-Hydroxy-L-kynurenine + H2O <=> 3-Hydroxyanthranilate + L-Alanine (R02668, EC 3.7.1.3). Catalysed by kynureninase: kynU (CUU95_03765).
5) 3-Hydroxyanthranilate <=> 2-Amino-3-carboxymuconate semialdehyde. 3-Hydroxyanthranilate + Oxygen <=> 2-Amino-3-carboxymuconate semialdehyde (R02665, EC 1.13.11.6). Catalysed by 3-hydroxyanthranilate 3,4-dioxygenase: CUU95_03805.
6) 2-Amino-3-carboxymuconate semialdehyde <=> Quinolinate. Quinolinate + H2O <=> 2-Amino-3-carboxymuconate semialdehyde (R04293). Non-enzymatic.
7) Quinolinate <=> Nicotinate D-ribonucleotide. Reaction R03348 (CUU95_09840), as in step 3 of module M00115.
8) Nicotinate D-ribonucleotide <=> Deamino-NAD+. Reaction R03005 (CUU95_16645, CUU95_15180), as in step 4 of module M00115.
9) Deamino-NAD+ <=> NAD+. Reaction R00257 (CUU95_09050), as in step 5 of module M00115.

## Thiamine biosynthesis, prokaryotes, AIR (+ DXP/glycine) => TMP/TPP (module M00895, partly present)
1) Sulfur-carrier protein <=> Adenylyl-[sulfur-carrier protein]. Reaction R07459. No gene is listed for this step.
2) Adenylyl-[sulfur-carrier protein] <=> Thiocarboxy-[sulfur-carrier protein]. Reaction R07461. No gene is listed for this step.
3) New starting compound: Glycine <=> Iminoglycine. Glycine + Oxygen <=> Iminoglycine + Hydrogen peroxide (R07463, EC 1.4.3.19). Catalysed by glycine oxidase: thiO (CUU95_09040).
4) 1-Deoxy-D-xylulose 5-phosphate + Iminoglycine + Thiocarboxy-[sulfur-carrier protein] <=> 2-[(2R,5Z)-2-Carboxy-4-methylthiazol-5(2H)-ylidene]ethyl phosphate. 1-Deoxy-D-xylulose 5-phosphate + Iminoglycine + Thiocarboxy-[sulfur-carrier protein] <=> 2-[(2R,5Z)-2-Carboxy-4-methylthiazol-5(2H)-ylidene]ethyl phosphate + Sulfur-carrier protein + 2 H2O (R10247, EC 2.8.1.10). Catalysed by thiazole synthase: CUU95_06625.
5) 2-[(2R,5Z)-2-Carboxy-4-methylthiazol-5(2H)-ylidene]ethyl phosphate <=> 2-(2-Carboxy-4-methylthiazol-5-yl)ethyl phosphate. Reaction R09977. No gene is listed for this step.
6) New starting compound: Aminoimidazole ribotide <=> 4-Amino-2-methyl-5-(phosphooxymethyl)pyrimidine. Aminoimidazole ribotide + S-Adenosyl-L-methionine <=> 4-Amino-2-methyl-5-(phosphooxymethyl)pyrimidine + 5'-Deoxyadenosine + L-Methionine + Formate + CO (R03472, EC 4.1.99.17). Catalysed by phosphomethylpyrimidine synthase: CUU95_01400.
7) 4-Amino-2-methyl-5-(phosphooxymethyl)pyrimidine <=> 4-Amino-5-hydroxymethyl-2-methylpyrimidine diphosphate. Reaction R04509 (CUU95_05960, thiD), as in step 3 of module M00899.
8) 4-Amino-5-hydroxymethyl-2-methylpyrimidine diphosphate + 2-(2-Carboxy-4-methylthiazol-5-yl)ethyl phosphate <=> Thiamin monophosphate. 4-Amino-5-hydroxymethyl-2-methylpyrimidine diphosphate + 2-(2-Carboxy-4-methylthiazol-5-yl)ethyl phosphate <=> Thiamin monophosphate + Diphosphate + CO2 (R10712, EC 2.5.1.3). Catalysed by thiamine-phosphate pyrophosphorylase: thiE.
9) Thiamin monophosphate <=> Thiamin diphosphate. ATP + Thiamin monophosphate <=> ADP + Thiamin diphosphate (R00617, EC 2.7.4.16). Catalysed by thiamine-monophosphate kinase: thiL (CUU95_12300).

## Tryptophan metabolism, tryptophan => kynurenine => 2-aminomuconate (module M00038, partly present)
1) L-Tryptophan <=> L-Formylkynurenine. Reaction R00678 (kynA), as in step 1 of module M00912.
2) L-Formylkynurenine <=> L-Kynurenine. Reaction R01959. No gene is listed for this step.
3) L-Kynurenine <=> 3-Hydroxy-L-kynurenine. Reaction R01960. No gene is listed for this step.
4) 3-Hydroxy-L-kynurenine <=> 3-Hydroxyanthranilate. Reaction R02668 (kynU), as in step 4 of module M00912.
5) 3-Hydroxyanthranilate <=> 2-Amino-3-carboxymuconate semialdehyde. Reaction R02665 (CUU95_03805), as in step 5 of module M00912.
6) 2-Amino-3-carboxymuconate semialdehyde <=> 2-Aminomuconate semialdehyde. 2-Amino-3-carboxymuconate semialdehyde <=> 2-Aminomuconate semialdehyde + CO2 (R04323, EC 4.1.1.45). Catalysed by aminocarboxymuconate-semialdehyde decarboxylase: CUU95_03800.
7) 2-Aminomuconate semialdehyde <=> 2-Aminomuconate. 2-Aminomuconate semialdehyde + NAD+ + H2O <=> 2-Aminomuconate + H+ + NADH (R03889, EC 1.2.1.32). Catalysed by aminomuconate-semialdehyde/2-hydroxymuconate-6-semialdehyde dehydrogenase: CUU95_03835.

## Tyrosine degradation, tyrosine => homogentisate (module M00044, partly present)
1) L-Tyrosine <=> 3-(4-Hydroxyphenyl)pyruvate. L-Tyrosine + 2-Oxoglutarate <=> 3-(4-Hydroxyphenyl)pyruvate + L-Glutamate (R00734, EC 2.6.1.1, 2.6.1.9). Catalysed by aspartate aminotransferase: CUU95_16305; histidinol-phosphate aminotransferase: CUU95_02750, CUU95_09120.
2) 3-(4-Hydroxyphenyl)pyruvate <=> Homogentisate. 3-(4-Hydroxyphenyl)pyruvate + Oxygen <=> Homogentisate + CO2 (R02521, EC 1.13.11.27). Catalysed by 4-hydroxyphenylpyruvate dioxygenase: hppD (CUU95_07510).
3) Homogentisate <=> 4-Maleylacetoacetate. Homogentisate + Oxygen <=> 4-Maleylacetoacetate (R02519, EC 1.13.11.5). Catalysed by homogentisate 1,2-dioxygenase: CUU95_07565.
